One subsystem of 698951.3 (emmamglass/Gardnerella_Pangenome), a genome-scale metabolic model of Gardnerella vaginalis 75712: 7 reactions and 6 genes.
The model file names no subsystems; reactions are grouped by the subsystem or pathway that their identifiers have in BiGG, VMH, KEGG or MetaCyc, so a group may be only a fragment of its pathway.
The model names genes by KEGG entries, such as psyt:DSAG12_03462. These are probably homologs, not this organism's own genes.

- 5-FU + Ribose 1-phosphate => 5-Fluorouridine + Phosphate in the cytosol. 5-fluorouridine:phosphate alpha-D-ribosyltransferase (EC 2.4.2.3), encoded by psyt:DSAG12_03462.
- 6-Methylmercaptopurine + PRPP <=> 6-Methylthioinosine-5'-monophosphate + PPi + H+ in the cytosol. 6-Methylthiopurine 5'-Monophosphate Ribonucleotide:Diphosphate Phospho-D-Ribosyltransferase (EC 2.4.2.8), encoded by gvg:HMPREF0421_20441.
- Mercaptopurine + PRPP <=> 6-Thioinosine 5'-monophosphate + PPi + H+ in the cytosol. 6-Thioinosine 5'-Monophosphate:Diphosphate Phospho-D-Ribosyltransferase (EC 2.4.2.8), encoded by gvg:HMPREF0421_20441.
- 6-Thioinosine 5'-monophosphate + H2O + NAD <=> 6-Thioxanthine 5'-monophosphate + NADH + H+ in the cytosol. 6-thioinosine 5'-monophosphate:NAD+ oxidoreductase (EC 1.1.1.205), encoded by gvh:HMPREF9231_0768 or gvg:HMPREF0421_20943.
- H2O + ATP + L-Glutamine + 6-Thioxanthine 5'-monophosphate <=> 6-Thioguanosine monophosphate + PPi + AMP + L-Glutamate + 3 H+ in the cytosol. 6-Thioxanthine 5'-Monophosphate:L-Glutamine Amido-Ligase (Amp-Forming) (EC 6.3.5.2), encoded by gvh:HMPREF9231_0973.
- Thioguanine + PRPP <=> 6-Thioguanosine monophosphate + PPi + H+ in the cytosol. 6-Thioguanosine Monophosphate:Diphosphate Phospho-D-Ribosyltransferase (EC 2.4.2.8), encoded by gvg:HMPREF0421_20441.
- 5'-Deoxy-5-fluorocytidine + H2O + H+ <=> Doxifluridine + NH3 in the cytosol. 5'-deoxy-5-fluorocytidine aminohydrolase (EC 3.5.4.5), encoded by gva:HMPREF0424_0498.

Subsystem: Drug metabolism - other enzymes